Organism: Homo sapiens
Category: Metabolic

## Description
A triglyceride (TG, triacylglycerol, TAG, or triacylglyceride) is an ester derived from glycerol and three fatty acids. Triglycerides are the main constituents of body fat in humans and other animals, as well as vegetable fat. They are also present in the blood to enable the bidirectional transference of adipose fat and blood glucose from the liver, and are a major component of human skin oils. (Wikipedia) De novo biosynthesis of triglycerides is also known as the phosphatidic acid pathway, and it is mainly associated with the liver and adipose tissue. All membrane-localized enzymes are coloured dark green in the image. First, dihydroxyacetone phosphate (or glycerone phosphate) from glycolysis is used by the cytosolic enzyme glycerol-3-phosphate dehydrogenase [NAD(+)] to synthesize sn-glycerol 3-phosphate. Second, the mitochondrial outer membrane enzyme glycerol-3-phosphate acyltransferase esterifies an acyl-group to the sn-1 position of sn-glycerol 3-phosphate to form 1-acyl-sn-glycerol 3-phosphate (lysophosphatidic acid or LPA). The next three steps are localized to the endoplasmic reticulum membrane. The enzyme 1-acyl-sn-glycerol-3-phosphate acyltransferase converts LPA into phosphatidic acid (1,2-diacyl-sn-glycerol 3-phosphate) by esterifying an acyl-group to the sn-2 position of the glycerol backbone. Next, magnesium-dependent phosphatidate phosphatase catalyzes the conversion of phosphatidic acid into diacylglycerol. Last, the enzyme diacylglycerol O-acyltransferase synthesizes triacylglycerol from diacylglycerol and a fatty acyl-CoA.

## Reactions and transport
1. NADH + Dihydroxyacetone phosphate + Hydrogen Ion => NAD + Glycerol 3-phosphate; catalyst: Glycerol-3-phosphate dehydrogenase [NAD(+)], cytoplasmic (GPD1)
2. Palmityl-CoA + Glycerol 3-phosphate => Coenzyme A + LPA(16:0/0:0); catalyst: Glycerol-3-phosphate acyltransferase 1, mitochondrial (GPAM)
3. Docosahexaenoyl-CoA + LPA(16:0/0:0) => Coenzyme A + PA(16:0/22:6(4Z,7Z,10Z,13Z,16Z,19Z)); catalyst: 1-acyl-sn-glycerol-3-phosphate acyltransferase alpha (AGPAT1)
4. Water + PA(16:0/22:6(4Z,7Z,10Z,13Z,16Z,19Z)) => DG(16:0/22:6(4Z,7Z,10Z,13Z,16Z,19Z)/0:0) + Phosphate; catalyst: Phosphatidate phosphatase LPIN1 (LPIN1)
5. Docosahexaenoyl-CoA + DG(16:0/22:6(4Z,7Z,10Z,13Z,16Z,19Z)/0:0) => Coenzyme A + TG(16:0/22:6(4Z,7Z,10Z,13Z,16Z,19Z)/22:6(4Z,7Z,10Z,13Z,16Z,19Z)); catalyst: Diacylglycerol O-acyltransferase 1 (DGAT1)

## Linked pathways
Glycolysis via Dihydroxyacetone phosphate

## Proteins
Glycerol-3-phosphate acyltransferase 1, mitochondrial (GPAM, Q9HCL2); Glycerol-3-phosphate dehydrogenase [NAD(+)], cytoplasmic (GPD1, P21695); 1-acyl-sn-glycerol-3-phosphate acyltransferase alpha (AGPAT1, Q99943); Diacylglycerol O-acyltransferase 1 (DGAT1, O75907); Phosphatidate phosphatase LPIN1 (LPIN1, Q14693)

## Metabolites
Coenzyme A; DG(16:0/22:6(4Z,7Z,10Z,13Z,16Z,19Z)/0:0); Dihydroxyacetone phosphate; Docosahexaenoyl-CoA; Glycerol 3-phosphate; Hydrogen Ion; LPA(16:0/0:0); NAD; NADH; PA(16:0/22:6(4Z,7Z,10Z,13Z,16Z,19Z)); Palmityl-CoA; Phosphate; TG(16:0/22:6(4Z,7Z,10Z,13Z,16Z,19Z)/22:6(4Z,7Z,10Z,13Z,16Z,19Z)); Water

## References
PMID 18238778, PMID 21873652, PMID 16214399, PMID 8944226, PMID 24549054, PMID 7772607, PMID 14702039, PMID 17974005

Pathway: De Novo Triacylglycerol Biosynthesis TG(16:0/22:6(4Z,7Z,10Z,13Z,16Z,19Z)/22:6(4Z,7Z,10Z,13Z,16Z,19Z)) (SMP0018243, PW019118)